One subsystem of Fischerella-sp-NIES-3754 (paromita98/RECONSTRUCTION-OF-GENOME-SCALE-METABOLIC-MODEL), a genome-scale metabolic model of an organism or community that the file does not name: 6 reactions and 1 gene.

- H+ + CoM-S-S-CoB + Dihydromethanophenazine => CoM + HTP + Methanophenazine in the cytosol. Coenzyme B:coenzyme M:methanophenazine oxidoreductase (EC 1.8.98.1), no gene assigned.
- 3 H+ [cytosol] + CoM-S-S-CoB [cytosol] + Dihydromethanophenazine [cytosol] <=> CoM [cytosol] + HTP [cytosol] + Methanophenazine [cytosol] + 2 H+ [extracellular space]. Coenzyme B:coenzyme M:methanophenazine oxidoreductase (chemiosmosis) (EC 1.8.98.1), no gene assigned.
- Methanophenazine + H2 => Dihydromethanophenazine in the cytosol. hydrogen:2-(2,3-dihydropentaprenyloxy)phenazine oxidoreductase (EC 1.12.98.3), no gene assigned.
- Dihydromethanophenazine [cytosol] + 2 H+ [extracellular space] => 2 H+ [cytosol] + Methanophenazine [cytosol] + H2 [cytosol]. hydrogen:2-(2,3-dihydropentaprenyloxy)phenazine oxidoreductase  (chemiosmosis) (EC 1.12.98.3), no gene assigned.
- Methanophenazine + Reduced coenzyme F420 => Dihydromethanophenazine + Coenzyme F420 in the cytosol. RXN-8106 (EC 1.5.98.3), no gene assigned.
- H2 + Coenzyme F420 => Reduced coenzyme F420 in the cytosol. Hydrogen:Coenzyme F420 oxidoreductase (EC 1.12.98.1), encoded by NZ_AP017305_1_1878661_1879938.

Subsystem: coenzyme B/coenzyme M regeneration I (methanophenazine-dependent)